Unassigned in Cutibacterium acnes HL110PA1
Subsystem of AGORA2 Cutibacterium acnes HL110PA1, a genome-scale metabolic model of Cutibacterium acnes HL110PA1, version 2.01. It holds 5 reactions and 23 genes.

1. Propanoate:CoA ligase (AMP-forming) irreversible (r0318i)
   ATP + H+ + Propionate -> Propinol adenylate + Diphosphate  (cytosol)
   Genes: HMPREF9575_RS01650 or HMPREF9575_RS01645 or HMPREF9575_RS12870

2. Propinol Adenylate:Coa Ligase (AMP-Forming) Ec:6.2.1.17 Ec:6.2.1.1 (r0220)
   Propinol adenylate + CoA <-> AMP + H+ + Propanoyl-CoA  (cytosol)
   Genes: HMPREF9575_RS12870 or HMPREF9575_RS01645 or HMPREF9575_RS01650

3. ATP:(R)-Glycerate 3-Phosphotransferase Ec:2.7.1.31 (r0339)
   ATP + D-glycerate -> 3-Phospho-D-glycerate + ADP + H+  (cytosol)
   Genes: (HMPREF9575_RS01405 or HMPREF9575_RS12665 or HMPREF9575_RS01465 or HMPREF9575_RS12295 or HMPREF9575_RS04730 or HMPREF9575_RS01755 or HMPREF9575_RS0111655 or HMPREF9575_RS01450 or HMPREF9575_RS12800 or HMPREF9575_RS04270 or HMPREF9575_RS04240 or HMPREF9575_RS11000 or HMPREF9575_RS08150 or HMPREF9575_RS05725 or HMPREF9575_RS12410 or HMPREF9575_RS12795 or HMPREF9575_RS12735) or (WP_002526327.1 or HMPREF9575_RS03190)

4. Isocitrate:NADP+ Oxidoreductase (Decarboxylating) Ec:1.1.1.42 (r0422)
   Isocitrate + NADP+ <-> oxalatosuccinate(3-) + H+ + NADPH  (cytosol)
   Genes: HMPREF9575_RS07280

5. Oxalosuccinate:NADP+ Oxidoreductase (Decarboxylating) Ec:1.1.1.42 (r0082)
   oxalatosuccinate(3-) + H+ -> 2-Oxoglutarate + CO2  (cytosol)
   Genes: HMPREF9575_RS07280